One subsystem of 638_or_mb1_mdr_rdr_dp_mb2_lib_bz_fix (JorgeAEP/JorgeEspejel_MasterThesis), a genome-scale metabolic model of an organism or community that the file does not name: 4 reactions and 3 genes.
The model file names no subsystems; reactions are grouped by the subsystem or pathway that their identifiers have in BiGG, VMH, KEGG or MetaCyc, so a group may be only a fragment of its pathway.

1. Acyl-CoA dehydrogenase (octanoyl-CoA), EC 1.3.99.3
   NAD+ + Octanoyl-CoA (n-C8:0CoA) <=> H+ + NADH + Trans-Oct-2-enoyl-CoA  (cytosol)

2. Fatty acid  CoA ligase  tetradecanoate
   ATP + CoA + Tetradecanoate (n-C14:0) => AMP + Diphosphate + Tetradecanoyl-CoA (n-C14:0CoA)  (cytosol)
   Genes: PIEJJB_02118 or PIEJJB_03807

3. Fatty acid  CoA ligase  octadecanoate, EC 6.2.1.3
   ATP + CoA + Octadecanoate (n-C18:0) <=> AMP + Diphosphate + Stearyl CoA n C180CoA  (cytosol)
   Genes: PIEJJB_02118 or PIEJJB_03807

4. 3 hydroxyacyl CoA dehydratase  3 hydroxybutanoyl CoA
   (S)-3-Hydroxybutanoyl-CoA <=> (R)-3-Hydroxybutyryl-CoA  (cytosol)
   Genes: PIEJJB_00396

Subsystem: Fatty Acid Degradation